One subsystem of ah1.chip7.200301_constrained (YahyaFarooqi/AntiGEM), a genome-scale metabolic model of Bacillus subtilis subsp. subtilis str. 168: 10 reactions and 14 genes.
The model file names no subsystems; reactions are grouped by the subsystem or pathway that their identifiers have in BiGG, VMH, KEGG or MetaCyc, so a group may be only a fragment of its pathway.

reaction | equation | compartment | EC | gene rule | PMID
Glucose-6-phosphate isomerase | D-Glucose 6-phosphate => D-Fructose 6-phosphate | cytosol | 5.3.1.9 | pgi | -
Phosphofructokinase | ATP + D-Fructose 6-phosphate => ADP + D-Fructose 1,6-bisphosphate + H+ | cytosol | 2.7.1.11 | pfkA | -
Fructose-bisphosphate aldolase | D-Fructose 1,6-bisphosphate => Dihydroxyacetone phosphate + Glyceraldehyde 3-phosphate | cytosol | 4.1.2.13 | iolJ or fbaA | -
Triose-phosphate isomerase | Dihydroxyacetone phosphate => Glyceraldehyde 3-phosphate | cytosol | 5.3.1.1 | tpiA | -
Glyceraldehyde-3-phosphate dehydrogenase | Glyceraldehyde 3-phosphate + NAD+ + Phosphate => 3-Phospho-D-glyceroyl phosphate + H+ + NADH | cytosol | 1.2.1.12, 1.2.1.59 | gapA | -
Phosphoglycerate kinase | 3-Phospho-D-glyceroyl phosphate + ADP => 3-Phospho-D-glycerate + ATP | cytosol | 2.7.2.3 | pgk | -
Phosphoglycerate mutase | 3-Phospho-D-glycerate => D-Glycerate 2-phosphate | cytosol | 5.4.2.1, 5.4.2.11, 5.4.2.12 | pgm | -
Enolase | D-Glycerate 2-phosphate => H2O + Phosphoenolpyruvate | cytosol | 4.2.1.11 | eno | -
Pyruvate kinase | ADP + H+ + Phosphoenolpyruvate => ATP + Pyruvate | cytosol | 2.7.1.40 | pyk | -
Pyruvate dehydrogenase | CoA + NAD+ + Pyruvate => Acetyl-CoA + CO2 + NADH | cytosol | 1.8.1.4, 1.2.1.51, 1.2.4.1, 2.3.1.12 | pdhA and pdhB and pdhC and pdhD | -

Subsystem: Glycolysis / Gluconeogenesis